One subsystem of KBase model GCF_000194605.1, a genome-scale metabolic model of Fluviicola taffensis DSM 16823: 14 reactions and 15 genes.
The model file names no subsystems; reactions are grouped by the subsystem or pathway that their identifiers have in BiGG, VMH, KEGG or MetaCyc, so a group may be only a fragment of its pathway.

1. 1-(5-phospho-D-ribosyl)-ATP:diphosphate phospho-alpha-D-ribosyl-transferase, EC 2.4.2.17
   ATP + PRPP → PPi + H+ + Phosphoribosyl-ATP  (cytosol)
   Genes: FLUTA_RS17740

2. Phosphoribosyl-ATP pyrophosphohydrolase, EC 3.6.1.31
   H2O + Phosphoribosyl-ATP → PPi + 2 H+ + Phosphoribosyl-AMP  (cytosol)
   Genes: FLUTA_RS17710

3. 1-(5-phospho-D-ribosyl)-AMP 1,6-hydrolase, EC 3.5.4.19
   H2O + Phosphoribosyl-AMP ⇌ phosphoribosylformiminoaicar-phosphate  (cytosol)
   Genes: FLUTA_RS17710

4. N-(5'-Phospho-D-ribosylformimino)-5-amino-1- (5''-phospho-D-ribosyl)-4-imidazolecarboxamide ketol-isomerase, EC 5.3.1.16
   H+ + phosphoribosylformiminoaicar-phosphate ⇌ phosphoribulosylformimino-AICAR-phosphate  (cytosol)
   Genes: FLUTA_RS17720

5. Imidazole-glycerol-3-phosphate synthase, EC 2.4.2.-, 4.1.3.-, 4.3.2.10
   L-Glutamine + phosphoribulosylformimino-AICAR-phosphate → L-Glutamate + 2 H+ + D-erythro-imidazol-glycerol-phosphate + AICAR  (cytosol)
   Genes: FLUTA_RS17725 and FLUTA_RS17715

6. 5-Amino-2-oxopentanoate:2-oxoglutarate aminotransferase, EC 2.6.1.9
   L-Glutamate + imidazole acetol-phosphate → 2-Oxoglutarate + L-histidinol-phosphate  (cytosol)

7. L-Histidinol-phosphate phosphohydrolase, EC 3.1.3.15
   H2O + L-histidinol-phosphate → Phosphate + L-Histidinol  (cytosol)
   Genes: FLUTA_RS17730

8. L-Histidinol:NAD+ oxidoreductase, EC 1.1.1.23
   NAD + L-Histidinol ⇌ NADH + H+ + L-Histidinal  (cytosol)
   Genes: FLUTA_RS21245

9. L-Histidinal:NAD+ oxidoreductase, EC 1.1.1.23
   H2O + NAD + L-Histidinal → NADH + 2 H+ + L-Histidine  (cytosol)
   Genes: FLUTA_RS21245

10. L-histidine ammonia-lyase (urocanate-forming), EC 4.3.1.3
   L-Histidine → NH3 + Urocanate  (cytosol)
   Genes: FLUTA_RS13620 and FLUTA_RS07175

11. 4,5-Dihydro-4-oxo-5-imidazolepropanoate hydro-lyase, EC 4.2.1.49
   H+ + 4-Imidazolone-5-propanoate ⇌ H2O + Urocanate  (cytosol)
   Genes: FLUTA_RS03760

12. D-erythro-1-(Imidazol-4-yl)glycerol 3-phosphate hydro-lyase, EC 4.2.1.19
   D-erythro-imidazol-glycerol-phosphate → H2O + imidazole acetol-phosphate  (cytosol)
   Genes: FLUTA_RS17730

13. 4-imidazolone-5-propanoate amidohydrolase, EC 3.5.2.7
   H2O + H+ + 4-Imidazolone-5-propanoate → N-Formimino-L-glutamate  (cytosol)
   Genes: FLUTA_RS06690

14. Imidazole acetaldehyde:NAD+ oxidoreductase, EC 1.2.1.3
   H2O + NAD + Imidazole acetaldehyde → NADH + 2 H+ + 4-Imidazoleacetate  (cytosol)
   Genes: FLUTA_RS09645 and FLUTA_RS06005 and FLUTA_RS15435 and FLUTA_RS09640

Subsystem: Histidine metabolism